AGORA2 Clostridium symbiosum WAL 14163: Histidine metabolism
Organism: Clostridium symbiosum WAL 14163
9 reactions and 16 genes.

1. histidinol-phosphatase, EC 3.1.3.15
   H2O + L-Histidinol phosphate → L-Histidinol + phosphate  (cytosol)
   Genes: 742740.3.2658_11.peg

2. histidinol dehydrogenase, EC 1.1.1.23
   H2O + L-Histidinol + 2 NAD+ → 3 H+ + L-histidine + 2 NADH  (cytosol)
   Genes: 742740.3.3339_15.peg

3. Histidase, EC 4.3.1.3
   L-histidine → Ammonium + Urocanate  (cytosol)
   Genes: 742740.3.peg.139 or 742740.3.peg.1699 or 742740.3.peg.4362 or (742740.3.peg.591 and 742740.3.peg.595) or 742740.3.peg.835

4. Urocanase, EC 4.2.1.49
   H2O + Urocanate → 4-Imidazolone-5-propanoate  (cytosol)
   Genes: 742740.3.peg.142 or 742740.3.peg.4369 or 742740.3.peg.5056

5. Imidazolonepropionase, EC 3.5.2.7
   4-Imidazolone-5-propanoate + H2O → N-Formimidoyl-L-glutamate + H+  (cytosol)
   Genes: 742740.3.peg.143 or 742740.3.peg.4368

6. L-histidinol:NAD+ oxidoreductase
   L-Histidinol + NAD+ ⇌ H+ + L-Histidinal + NADH  (cytosol)
   Genes: 742740.3.peg.3339

7. L-histidinal:NAD+ oxidoreductase
   H2O + L-Histidinal + NAD+ → 2 H+ + L-histidine + NADH  (cytosol)
   Genes: 742740.3.peg.3339

8. Histidinol-phosphate aminotransferase (EC 2.6.1.9)
   2-Oxoglutarate + L-Histidinol phosphate ⇌ L-glutamate + 3-(Imidazol-4-yl)-2-oxopropyl phosphate  (cytosol)
   Genes: 742740.3.1386_9.peg

9. iad[c] amidohydrolase, EC 3.5.1.4
   H2O + Indole-3-acetamide → indole-3-acetate + Ammonium  (cytosol)
   Genes: 742740.3.peg.3097

Genes: 742740.3.peg.139, 742740.3.peg.1699, 742740.3.peg.4362, 742740.3.peg.591, 742740.3.peg.595, 742740.3.peg.835, 742740.3.3339_15.peg, 742740.3.peg.3339, 742740.3.2658_11.peg, 742740.3.1386_9.peg, 742740.3.peg.3097, 742740.3.peg.143, 742740.3.peg.4368, 742740.3.peg.142, 742740.3.peg.4369, 742740.3.peg.5056